Integrated stress response (ISR) signaling pathway - Phaeobacter inhibens 2.10
KEGG pathway pgl04156
Organism: Phaeobacter inhibens 2.10 (Prokaryotes > Bacteria > Alphaproteobacteria > Phaeobacter)
Projected from a reference pathway through KEGG orthologs, so not all of it need apply to this organism.
Class: Cellular Processes > Cell growth and death

Genes
  trnM1 (PGA2_c00390): tRNA-Met [K14230]
  trnM2 (PGA2_c13180): tRNA-Met [K14230]
  trnM3 (PGA2_c23760): tRNA-Met [K14230]
  trnM4 (PGA2_c26550): tRNA-Met [K14230]
  trnM5 (PGA2_c28210): tRNA-Met [K14230]
  trnM6 (PGA2_c30600): tRNA-Met [K14230]
  dnaK (PGA2_c32740): chaperone protein DnaK [K04043]
  groL (PGA2_c22920): 60 kDa chaperonin [K04077; EC 5.6.1.7]
  PGA2_239p0900: putative cation transort protein [K07232; EC 4.3.2.7]
  chaC (PGA2_c23200): putative cation transport protein ChaC [K07232; EC 4.3.2.7]
